Cardiolipin Biosynthesis CL(11:0/15:0/18:2(9Z,11Z)/22:0) (PW186091)

Organism: Homo sapiens
Category: Metabolic

Description
Cardiolipin (CL) is an important component of the inner mitochondrial membrane where it constitutes about 20% of the total lipid composition. It is essential for the optimal function of numerous enzymes that are involved in mitochondrial energy metabolism (Wikipedia). Cardiolipin biosynthesis occurs mainly in the mitochondria, but there also exists an alternative synthesis route for CDP-diacylglycerol that takes place in the endoplasmic reticulum. This second route may supplement this pathway. All membrane-localized enzymes are coloured dark green in the image. First, dihydroxyacetone phosphate (or glycerone phosphate) from glycolysis is used by the cytosolic enzyme glycerol-3-phosphate dehydrogenase [NAD(+)] to synthesize sn-glycerol 3-phosphate. Second, the mitochondrial outer membrane enzyme glycerol-3-phosphate acyltransferase esterifies an acyl-group to the sn-1 position of sn-glycerol 3-phosphate to form 1-acyl-sn-glycerol 3-phosphate (lysophosphatidic acid or LPA). Third, the enzyme 1-acyl-sn-glycerol-3-phosphate acyltransferase converts LPA into phosphatidic acid (PA or 1,2-diacyl-sn-glycerol 3-phosphate) by esterifying an acyl-group to the sn-2 position of the glycerol backbone. PA is then transferred to the inner mitochondrial membrane to continue cardiolipin synthesis. Fourth, magnesium-dependent phosphatidate cytidylyltransferase catalyzes the conversion of PA into CDP-diacylglycerol. Fifth, CDP-diacylglycerol--glycerol-3-phosphate 3-phosphatidyltransferase synthesizes phosphatidylglycerophosphate (PGP). Sixth, phosphatidylglycerophosphatase and protein-tyrosine phosphatase dephosphorylates PGP to form phosphatidylglycerol (PG). Last, cardiolipin synthase catalyzes the synthesis of cardiolipin by transferring a phosphatidyl group from a second CDP-diacylglycerol to PG. It requires a divalent metal cation cofactor.

References
PMID 16678169, PMID 21173190, PMID 22409430, PMID 18238778, PMID 16460752